Bradyrhizobium japonicum USDA 110 SEED model (ModelSEED/ProjectNotebooks): Common Pathway For Synthesis of Aromatic Compounds (DAHP synthase to chorismate)
Organism: Bradyrhizobium diazoefficiens USDA 110
7 reactions and 18 genes.

1. Phosphoenolpyruvate:D-erythrose-4-phosphate, EC 2.5.1.54
   H2O + Phosphoenolpyruvate + D-Erythrose4-phosphate -> Phosphate + H+ + DAHP  (cytosol)
   Genes: peg.1398 or peg.3778 or peg.4389

2. 2-Dehydro-3-deoxy-D-arabino-heptonate 7-phosphate phosphate-lyase, EC 4.2.3.4
   DAHP -> Phosphate + H+ + 5-Dehydroquinate  (cytosol)
   Genes: peg.187

3. 3-Dehydroquinate hydro-lyase, EC 4.2.1.10
   5-Dehydroquinate -> H2O + 3-Dehydroshikimate  (cytosol)
   Genes: peg.1201 or peg.4292 or peg.6386

4. Shikimate:NADP+ 5-oxidoreductase, EC 1.1.1.25
   NADP + Shikimate <-> NADPH + H+ + 3-Dehydroshikimate  (cytosol)
   Genes: peg.1059 or peg.2257 or peg.3660 or peg.3858 or (peg.6391 and peg.6392) or peg.7412

5. ATP:shikimate 3-phosphotransferase, EC 2.7.1.71
   ATP + Shikimate <-> ADP + 3-phosphoshikimate  (cytosol)
   Genes: peg.1076 or peg.188

6. Phosphoenolpyruvate:3-phosphoshikimate, EC 2.5.1.19
   Phosphoenolpyruvate + 3-phosphoshikimate <-> Phosphate + H+ + 5-O--1-Carboxyvinyl-3-phosphoshikimate  (cytosol)
   Genes: peg.738

7. 5-O-(1-Carboxyvinyl)-3-phosphoshikimate phosphate-lyase, EC 4.2.3.5
   5-O--1-Carboxyvinyl-3-phosphoshikimate -> Phosphate + H+ + Chorismate  (cytosol)
   Genes: peg.2631

Genes: peg.738, peg.187, peg.1398, peg.3778, peg.4389, peg.1076, peg.188, peg.1059, peg.2257, peg.3660, peg.3858, peg.6391, peg.6392, peg.7412, peg.1201, peg.4292, peg.6386, peg.2631